Linoleic acid metabolism in Escherichia coli APEC O78
Subsystem of Path2Models BMID000000142814, a genome-scale metabolic model of Escherichia coli APEC O78. It holds 1 reaction and 1 gene.
The model assigns no subsystems; reactions are grouped by the KEGG pathway of their KEGG reaction, so a group may be only a fragment of its pathway. Arrows are two-way because the pipeline did not curate directions.

- linoleate + 1-acylglycerophosphocholine ⇌ a 1,2-diacyl-sn-glycero-3-phosphocholine + H2O in the intracellular. Phosphatidylcholine 2-acylhydrolase (EC 3.1.1.4), encoded by APECO78_22935.